One subsystem of Path2Models BMID000000141039, a genome-scale metabolic model of Agrobacterium sp. (strain H13-3): 19 reactions and 49 genes.
The model assigns no subsystems; reactions are grouped by the KEGG pathway of their KEGG reaction, so a group may be only a fragment of its pathway. Arrows are two-way because the pipeline did not curate directions.

reaction | equation | compartment | EC | gene rule | PMID
D-fructose-1,6-bisphosphate D-glyceraldehyde-3-phosphate-lyase (glycerone-phosphate-forming) | D-fructofuranose 1,6-bisphosphate(4-) <=> D-glyceraldehyde 3-phosphate + glycerone phosphate | intracellular | 4.1.2.13 | AGROH133_12070 or AGROH133_14346 or MetaCyc_GH59_3899_MONOMER or MetaCyc_GH59_4022_MONOMER or MetaCyc_GH59_4904_MONOMER | -
D-glyceraldehyde-3-phosphate:NAD+ oxidoreductase (phosphorylating) | H(+) + NADH(2-) + 3-phosphonato-D-glyceroyl phosphate(4-) <=> D-glyceraldehyde 3-phosphate + NAD(+) + phosphate | intracellular | 1.2.1.12, 1.2.1.13, 1.2.1.59 | AGROH133_12052 or MetaCyc_GH59_3894_MONOMER | -
D-glyceraldehyde-3-phosphate aldose-ketose-isomerase | glycerone phosphate <=> D-glyceraldehyde 3-phosphate | intracellular | 5.3.1.1 | AGROH133_06445 or MetaCyc_GH59_1585_MONOMER | -
Sedoheptulose-7-phosphate:D-glyceraldehyde-3-phosphate glycolaldehyde transferase | sedoheptulose 7-phosphate(2-) + D-glyceraldehyde 3-phosphate <=> D-xylulose 5-phosphate(2-) + D-ribose 5-phosphate | intracellular | 2.2.1.1 | AGROH133_09918 or AGROH133_09919 or AGROH133_12051 or AGROH133_14222 or AGROH133_14223 or AGROH133_15069 or AGROH133_15070 or MetaCyc_GH59_3053_MONOMER or MetaCyc_GH59_3054_MONOMER or MetaCyc_GH59_3893_MONOMER or MetaCyc_GH59_4831_MONOMER or MetaCyc_GH59_4832_MONOMER or MetaCyc_GH59_5293_MONOMER or MetaCyc_GH59_5294_MONOMER | -
D-ribose-5-phosphate aldose-ketose-isomerase | D-ribulose 5-phosphate(2-) <=> D-ribose 5-phosphate | intracellular | 5.3.1.20, 5.3.1.6 | AGROH133_06433 or MetaCyc_GH59_1578_MONOMER | -
D-Ribulose-5-phosphate 3-epimerase | D-xylulose 5-phosphate(2-) <=> D-ribulose 5-phosphate(2-) | intracellular | 5.1.3.1 | AGROH133_06929 or MetaCyc_GH59_1820_MONOMER | -
D-Fructose 6-phosphate:D-glyceraldehyde-3-phosphate glycolaldehyde transferase | D-xylulose 5-phosphate(2-) + D-erythrose 4-phosphate(2-) <=> D-glyceraldehyde 3-phosphate + beta-D-fructofuranose 6-phosphate(2-) | intracellular | 2.2.1.1 | AGROH133_09918 or AGROH133_09919 or AGROH133_12051 or AGROH133_14222 or AGROH133_14223 or AGROH133_15069 or AGROH133_15070 or MetaCyc_GH59_3053_MONOMER or MetaCyc_GH59_3054_MONOMER or MetaCyc_GH59_3893_MONOMER or MetaCyc_GH59_4831_MONOMER or MetaCyc_GH59_4832_MONOMER or MetaCyc_GH59_5293_MONOMER or MetaCyc_GH59_5294_MONOMER | -
D-glyceraldehyde-3-phosphate:NADP+ oxidoreductase (phosphorylating) | H(+) + 3-phosphonato-D-glyceroyl phosphate(4-) + NADPH <=> NADP(+) + D-glyceraldehyde 3-phosphate + phosphate | intracellular | 1.2.1.13, 1.2.1.59 | AGROH133_12052 | -
(S)-Malate:NADP+ oxidoreductase(oxaloacetate-decarboxylating) | CO(2) + pyruvate + NADPH <=> NADP(+) + (S)-malate | intracellular | 1.1.1.38, 1.1.1.39, 1.1.1.40, 4.1.1.3 | AGROH133_06515 or AGROH133_11300 or MetaCyc_GH59_3574_MONOMER or MetaCyc_GH59_1613_MONOMER | -
(S)-malate:NAD+ oxidoreductase | H(+) + NADH(2-) + oxaloacetate <=> NAD(+) + (S)-malate | intracellular | 1.1.1.299, 1.1.1.37, 1.1.1.38 | AGROH133_08855 or MetaCyc_GH59_2954_MONOMER or MetaCyc_GH59_3419_MONOMER or MetaCyc_GH59_159_MONOMER or MetaCyc_GH59_2602_MONOMER | -
(S)-malate:NAD+ oxidoreductase (decarboxylating) | NAD(+) + (S)-malate <=> NADH(2-) + CO(2) + pyruvate | intracellular | 1.1.1.38, 1.1.1.39, 1.1.1.40, 4.1.1.3 | AGROH133_06515 or AGROH133_11300 or MetaCyc_GH59_3574_MONOMER | -
ATP:oxaloacetate carboxy-lyase (transphosphorylating;phosphoenolpyruvate-forming) | CO(2) + ADP + phosphoenolpyruvate <=> ATP + oxaloacetate | intracellular | 4.1.1.49 | AGROH133_02844 or MetaCyc_GH59_35_MONOMER | -
L-Aspartate:2-oxoglutarate aminotransferase | oxaloacetate + L-glutamate <=> 2-oxoglutarate + L-aspartate(1-) | intracellular | 2.6.1.1 | AGROH133_07677 or AGROH133_12512 or MetaCyc_GH59_3426_MONOMER or MetaCyc_GH59_4097_MONOMER or MetaCyc_GH59_478_MONOMER or MetaCyc_GH59_1263_MONOMER or MetaCyc_GH59_2141_MONOMER | -
phosphate:oxaloacetate carboxy-lyase (adding phosphate;phosphoenolpyruvate-forming) | H(+) + oxaloacetate + phosphate <=> CO(2) + H2O + phosphoenolpyruvate | intracellular | 4.1.1.31 | AGROH133_02844 | -
ATP:pyruvate,phosphate phosphotransferase | pyruvate + ATP + phosphate <=> H(+) + diphosphate(3-) + AMP + phosphoenolpyruvate | intracellular | 2.7.9.1 | AGROH133_04481 or MetaCyc_GH59_746_MONOMER | -
(S)-malate:NADP+ oxidoreductase | H(+) + oxaloacetate + NADPH <=> NADP(+) + (S)-malate | intracellular | 1.1.1.299, 1.1.1.82 | AGROH133_08855 | -
D-Fructose-1,6-bisphosphate 1-phosphohydrolase | H2O + D-fructofuranose 1,6-bisphosphate(4-) <=> beta-D-fructofuranose 6-phosphate(2-) + phosphate | intracellular | 3.1.3.11 | - | -
Sedoheptulose 1,7-bisphosphate D-glyceraldehyde-3-phosphate-lyase | D-erythrose 4-phosphate(2-) + glycerone phosphate <=> sedoheptulose 1,7-bisphosphate(4-) | intracellular | 4.1.2.-, 4.1.2.13 | AGROH133_12070 or AGROH133_14346 | -
ATP:3-phospho-D-glycerate 1-phosphotransferase | 3-phosphonato-D-glyceroyl phosphate(4-) + ADP <=> 3-phospho-D-glycerate + ATP | intracellular | 2.7.2.3 | AGROH133_12069 or MetaCyc_GH59_3898_MONOMER | -

Subsystem: Carbon fixation in photosynthetic organisms